# Butanoate metabolism - Zymomonas mobilis subsp. mobilis NRRL B-12526
KEGG pathway zmr00650
Organism: Zymomonas mobilis subsp. mobilis NRRL B-12526 (Prokaryotes > Bacteria > Alphaproteobacteria > Zymomonas)
Derived from the reference map by orthology, which does not show that the pathway is active here.
Class: Metabolism > Carbohydrate metabolism

Reactions:
* Succinate semialdehyde => Succinate. Succinate semialdehyde + NAD+ + H2O <=> Succinate + NADH + H+ (R00713, EC 1.2.1.16). Catalysed by succinate-semialdehyde dehydrogenase / glutarate-semialdehyde dehydrogenase: gabD (A254_01775), sad (A254_01412).
* Succinate semialdehyde => Succinate. Succinate semialdehyde + NADP+ + H2O <=> Succinate + NADPH + H+ (R00714, EC 1.2.1.16, 1.2.1.79). Catalysed by succinate-semialdehyde dehydrogenase / glutarate-semialdehyde dehydrogenase: gabD, sad.
* Pyruvate => Acetyl-CoA. Acetyl-CoA + Formate <=> CoA + Pyruvate (R00212, EC 2.3.1.54). Catalysed by formate C-acetyltransferase: pflB (A254_01589).
* Pyruvate => (S)-2-Acetolactate. (S)-2-Acetolactate + CO2 <=> 2 Pyruvate (R00226, EC 2.2.1.6). Catalysed by acetolactate synthase I/II/III large subunit: ilvI (A254_00192), budB (A254_00599); acetolactate synthase I/III small subunit: ilvH (A254_00191).
* Diacetyl => (S)-Acetoin. Diacetyl + NADH + H+ <=> (S)-Acetoin + NAD+ (R09078, EC 1.1.1.304). Catalysed by meso-butanediol dehydrogenase / (S,S)-butanediol dehydrogenase / diacetyl reductase: cpnA (A254_00937).
* (S)-Acetoin <=> (S,S)-Butane-2,3-diol. (S,S)-Butane-2,3-diol + NAD+ <=> (S)-Acetoin + NADH + H+ (R03707, EC 1.1.1.76). Catalysed by meso-butanediol dehydrogenase / (S,S)-butanediol dehydrogenase / diacetyl reductase: cpnA.
* meso-2,3-Butanediol <=> (R)-Acetoin. meso-2,3-Butanediol + NAD+ <=> (R)-Acetoin + NADH + H+ (R10505, EC 1.1.1.-). Catalysed by meso-butanediol dehydrogenase / (S,S)-butanediol dehydrogenase / diacetyl reductase: cpnA.
